Nicotinate and nicotinamide metabolism - Mycoplasmoides genitalium M2321
KEGG pathway mgc00760
Organism: Mycoplasmoides genitalium M2321 (Prokaryotes > Bacteria > Mycoplasmatota > Mycoplasmoides)
Projected from a reference pathway through KEGG orthologs, so not all of it need apply to this organism.
Only part of this genome's gene assignments is listed here.
Class: Metabolism > Metabolism of cofactors and vitamins

[Reactions]
Nicotinate D-ribonucleotide <=> Deamino-NAD+. ATP + Nicotinate D-ribonucleotide <=> Diphosphate + Deamino-NAD+ (R03005, EC 2.7.7.18). Catalysed by nicotinate-nucleotide adenylyltransferase: nadD (CM9_01420).
Deamino-NAD+ => NAD+. ATP + Deamino-NAD+ + Ammonia <=> AMP + Diphosphate + NAD+ (R00189, EC 6.3.1.5). Catalysed by NAD+ synthase: CM9_02300.
Nicotinamide D-ribonucleotide <=> NAD+. ATP + Nicotinamide D-ribonucleotide <=> Diphosphate + NAD+ (R00137, EC 2.7.7.18). Catalysed by nicotinate-nucleotide adenylyltransferase: nadD.
NAD+ => NADP+. ATP + NAD+ <=> ADP + NADP+ (R00104, EC 2.7.1.23). Catalysed by NAD+ kinase: ppnK (CM9_00700).
Nicotinamide D-ribonucleotide => Nicotinate D-ribonucleotide. Nicotinamide D-ribonucleotide + H2O <=> Nicotinate D-ribonucleotide + Ammonia (R02322, EC 3.5.1.42). Catalysed by nicotinamide-nucleotide amidase: CM9_00635.
